AGORA2 Salmonella enterica subsp enterica serovar Agona str 71 E 05, a genome-scale metabolic model of Salmonella enterica subsp enterica serovar Agona str 71 E 05: subsystems with one or two reactions

Toluene degradation
- (Hydroxymethylphenyl)succinyl-CoA + NAD+ ⇌ Benzoylsuccinyl-CoA + H+ + NADH in the cytosol. (3S)-3-Hydroxyacyl-CoA:NAD+ oxidoreductase, encoded by SA71_RS02450 or SA71_RS19360.
- 4-Methylmuconolactone ⇌ 3-Methylmuconolactone in the cytosol. 4-Carboxymethyl-4-methylbut-2-en-1,4-olide methylmutase, encoded by WP_000098736.1.

Carbon fixation pathways in prokaryotes
- 3-hydroxypropanoyl-CoA(4-) ⇌ H2O + acryloyl-CoA(4-) in the cytosol. 3-Hydroxypropionyl-CoA hydro-lyase, encoded by (SA71_RS19360 or SA71_RS02450) or (WP_001069128.1 or SA71_RS11005).

alpha-Linolenic acid metabolism
- 8-[(1R,2R)-3-Oxo-2-{(Z)-pent-2-enyl}cyclopentyl]octanoate + NADP+ ⇌ 9(S),13(S)-12-Oxo-PDA + H+ + NADPH in the cytosol. 8-[(1R,2R)-3-oxo-2-{(Z)-pent-2-enyl}cyclopentyl]octanoate:NADP+ 4-oxidoreductase, encoded by WP_000814346.1.

Glycine, serine and threonine metabolism
- 2-Aminobut-2-enoate + H2O ⇌ 2-Oxobutanoate + Ammonium in the cytosol. 2-Aminobut-2-enoate aminohydrolase (spontaneous), encoded by SA71_RS09750.

Phosphonate and phosphinate metabolism
- (2-Aminoethyl)phosphonate + Pyruvate → L-alanine + Phosphonoacetaldehyde in the cytosol. 2 aminoethylphosphonate pyruvate transaminase (EC 2.6.1.37), encoded by SA71_RS03925.

Atrazine degradation
- Biuret + H2O ⇌ Allophanate + Ammonium in the cytosol. biuret amidohydrolase, encoded by SA71_RS22025 or WP_000114987.1.
- Biuret + H2O + H+ ⇌ CO2 + Ammonium + Urea in the cytosol. Biuret amidohydrolase, encoded by WP_000114987.1 or SA71_RS22025.

Transport, extracellular
- Benzamide [extracellular space] ⇌ Benzamide [periplasm]. Benzamide diffusion extracellular to periplasm, no gene assigned.

Benzoate degradation
- cis-1,2-dihydroxycyclohexa-3,5-diene-1-carboxylate + NAD+ → Catechol + CO2 + H+ + NADH in the cytosol. 1,2-dihydrodihydroxybenzoate dehydrogenase (EC 1.3.1.25), encoded by WP_001112174.1.
- 4-Carboxy-2-hydroxymuconate semialdehyde + H2O ⇌ 4-Carboxy-2-oxo-4-pentenoate + Formate + H+ in the cytosol. 4-Carboxy-2-hydroxymuconate semialdehyde Hydrolase, encoded by SA71_RS16665 or WP_001098923.1.

C5-branched dibasic acid metabolism
- (3S)-Citryl-CoA ⇌ Acetyl-CoA + H+ + Oxaloacetate in the cytosol. (3S)-citryl-CoA oxaloacetate-lyase (acetyl-CoA-forming), encoded by SA71_RS15985 or WP_000478653.1.

Oxidative phosphorylation
- 2 Ferrocytochrome C + Hydrogen peroxide + 2 H+ → 2 Ferricytochrome c + 2 H2O in the cytosol. Cytochrome c peroxidase (EC 1.11.1.5), encoded by WP_000724476.1.
- H2O + Diphosphate → H+ + 2 phosphate in the cytosol. Inorganic Diphosphatase (EC 3.6.1.1), encoded by (WP_000055079.1 or SA71_RS21535) or WP_001231950.1.

Biosynthesis of siderophore group nonribosomal peptides
- H2O + Isochorismate → 2,3-Dihydro-2,3-dihydroxybenzoate + Pyruvate in the cytosol. isochorismatase (EC 3.3.2.1), encoded by SA71_RS04745 or WP_001007164.1.
- 2,3-Dihydro-2,3-dihydroxybenzoate + NAD+ ⇌ 2,3-Dihydroxybenzoate + H+ + NADH in the cytosol. 2,3-dihydro-2,3-dihydroxybenzoate dehydrogenase (EC 1.3.1.28), encoded by SA71_RS04750.

Nicotine degradation
- 2,6-Dihydroxypseudooxynicotine + H2O ⇌ 2,6-Dihydroxypyridine + 4-Methylaminobutyrate + H+ in the cytosol. 2,6-dihydroxypseudooxynicotine hydrolase, encoded by SA71_RS16665 or WP_001098923.1.
- 2,3-Dimethylmalate ⇌ Propionate + Pyruvate in the cytosol. 2,3-Dimethylmalate pyruvate-lyase, encoded by WP_000640013.1.

tRNA Charging
- L-Glutamyl-tRNA(Glu) + H+ + NADPH → L-Glutamate 1-semialdehyde + NADP+ + tRNA (Glu) in the cytosol. glutamyl-tRNA reductase (EC 1.2.1.70), encoded by WP_000173208.1 or SA71_RS10460.
- ATP + L-glutamate + tRNA (Glu) → AMP + L-Glutamyl-tRNA(Glu) + Diphosphate in the cytosol. Glutamyl-tRNA synthetase (EC 6.1.1.17), encoded by SA71_RS02305.

Inorganic ion metabolism
- Mercury + NADP+ ⇌ H+ + Hg2+ + NADPH in the cytosol. Hg:NADP+ oxidoreductase, encoded by SA71_RS16790.

Xylene degradation
- 2-Hydroxy-6-oxo-7-methylocta-2,4-dienoate + H2O ⇌ H+ + Isobutyrate, 2-Methylpropanoate + 2-Oxopent-4-enoate in the cytosol. 2-Hydroxy-6-oxo-7-methylocta-2,4-dienoate acylhydrolase, encoded by SA71_RS16665 or WP_001098923.1.
- Acetate + H+ + 2-Oxopent-4-enoate ⇌ 2-Hydroxy-6-oxo-hept-2,4-dienoate + H2O in the cytosol. 2-hydroxymuconic semi-aldehyde (m-xylene), encoded by SA71_RS16665 or WP_001098923.1.

Arachidonic acid metabolism
- 5(S)-HPETE(1-) + 2 Reduced glutathione → 5(S)-HETE + Oxidized glutathione + H2O in the cytosol. Glutathione Peroxidase (EC 1.11.1.9), encoded by WP_001181566.1 or SA71_RS06220.

Histone phosphorylation
- Protein serine ⇌ [Protein]-D-serine in the cytosol. [Protein]-L-serine epimerase, encoded by WP_000201803.1 or SA71_RS18365.
- ATP + Protein histidine → ADP + H+ + Protein N-pros-phosphohistidine in the cytosol. ATP:protein-L-histidine N(pi)-phosphotransferase, encoded by WP_000095689.1 or SA71_RS02710 or SA71_RS09270.

Limonene and pinene degradation
- cis-2-Methyl-5-isopropylhexa-2,5-dienal + H2O + NAD+ ⇌ cis-2-Methyl-5-isopropylhexa-2,5-dienoic acid + 2 H+ + NADH in the cytosol. cis-2-Methyl-5-isopropylhexa-2,5-dienal dehydrogenase, encoded by WP_000799940.1 or WP_001289141.1 or SA71_RS08545.
- H2O + NAD+ + trans-2-Methyl-5-isopropylhexa-2,5-dienal ⇌ 2 H+ + NADH + trans-2-Methyl-5-isopropylhexa-2,5-dienoic acid in the cytosol. trans-2-Methyl-5-isopropylhexa-2,5-dienal dehydrogenase, encoded by SA71_RS08545 or WP_000799940.1 or WP_001289141.1.

Naphthalene degradation
- 2-Methylnaphthalene + Fumarate → Naphthyl-2-methyl-succinic acid in the cytosol. Spore photoproduct lyase (EC 4.1.99.-), encoded by WP_001076978.1.
- Naphthyl-2-methyl-succinic acid + Succinyl-CoA ⇌ Naphthyl-2-methyl-succinyl-CoA + Succinate in the cytosol. Acetyl-CoA:acetoacetyl-CoA transferase, alpha subunit (EC 2.8.3.8) (EC 2.8.3.-), encoded by SA71_RS06140 and SA71_RS06140.

D-Arginine and D-ornithine metabolism
- Ornithine ⇌ D-ornithinium(1+) in the cytosol. Ornithine racemase, encoded by SA71_RS02450 or SA71_RS19360.

Oxalate metabolism
- ATP + CoA + H+ + oxalate(2-) ⇌ AMP + oxalyl-CoA + Diphosphate in the cytosol. Oxalate:CoA ligase (AMP-forming) (EC 6.2.1.8), encoded by SA71_RS16695 or WP_000153653.1.

Cyanoamino acid metabolism
- (Z)-Phenylacetaldehyde oxime ⇌ Benzyl cyanide + H2O in the cytosol. (Z)-phenylacetaldehyde-oxime hydro-lyase, encoded by WP_000197892.1 or SA71_RS11395 or SA71_RS10595.

Aminophosphonate metabolism
- H2O + Phosphonoacetaldehyde → Acetaldehyde + phosphate in the cytosol. phosphonoacetaldehyde hydrolase (EC 3.11.1.1), encoded by WP_001079739.1 or SA71_RS03930.

CoA catabolism
- H2O + pantetheine → cysteaminium + (R)-Pantothenate in the cytosol. (R)-Pantetheine Amidohydrolase (EC 3.5.1.92), encoded by SA71_RS15410 or WP_000368450.1.
- N-[(R)-pantothenoyl]-L-cysteinate + ATP ⇌ N-((R)-4-Phosphopantothenoyl)-L-cysteine + ADP + H+ in the cytosol. ATP:Pantothenate 4-Phosphotransferase (EC 2.7.1.33), encoded by SA71_RS18330.

Lipoate metabolism
- ATP + Lipoate ⇌ lipoyl-AMP(1-) + Diphosphate in the cytosol. RE1944 (EC 2.3.1.65), encoded by SA71_RS20295 or SA71_RS20300.

Phosphatidylinositol phosphate metabolism
- H2O + 1-phosphatidyl-1D-myo-inositol 3-phosphate(3-) ⇌ 1-phosphatidyl-1D-myo-inositol(1-) + phosphate in the cytosol. RE3270C, encoded by WP_000106854.1.

Carbon fixation in photosynthetic organisms
- H2O + Sedoheptulose 1,7-bisphosphate → phosphate + Sedoheptulose 7-phosphate in the cytosol. Sedoheptulose 1,7-bisphosphate 1-phosphohydrolase, encoded by SA71_RS16895.

Isoquinoline alkaloid biosynthesis
- S-Adenosyl-L-methionine + Phospholipid olefinic fatty acid ⇌ S-Adenosyl-L-homocysteine + H+ + Phospholipid methylene fatty acid in the cytosol. S-Adenosyl-L-methionine:unsaturated-phospholipid methyltransferase, encoded by SA71_RS19300.

Bile acid synthesis
- NAD+ + 5beta-cholestane-3alpha,7alpha,26-triol ⇌ H+ + NADH + 3alpha,7alpha-dihydroxy-5beta-cholestan-26-al in the cytosol. Alcohol Dehydrogenase Bile Acid Biosynthesis, encoded by SA71_RS13415 or SA71_RS21175 or WP_000152567.1 or WP_000864936.1 or SA71_RS12440.